Path2Models BMID000000141622: Geraniol degradation
Organism: Micromonospora aurantiaca (strain ATCC 27029 / DSM 43813 / JCM 10878 / NBRC 16125 / INA 9442)
11 reactions and 11 genes.
The model assigns no subsystems; reactions are grouped by the KEGG pathway of their KEGG reaction, so a group may be only a fragment of its pathway. Arrows are two-way because the pipeline did not curate directions.

- CoA + 5-methyl-3-oxo-4-hexenoyl-CoA <-> acetyl-CoA(4-) + 3-methylbut-2-enoyl-CoA in the intracellular. 3-methylcrotonyl-CoA:acetyl-CoA C-acyltransferase (EC 2.3.1.16), encoded by Micau_1622 or Micau_6167.
- CoA + 7-methyl-3-oxooct-6-enoyl-CoA OK <-> acetyl-CoA(4-) + 5-methylhex-4-enoyl-CoA in the intracellular. 7-methyl-3-oxo-6-octenoyl-CoA:acetyl-CoA C-acyltransferase (EC 2.3.1.-, 2.3.1.16), encoded by Micau_1622 or Micau_6167.
- FADH2 + (2E)-5-methylhexa-2,4-dienoyl-CoA <-> 5-methylhex-4-enoyl-CoA + FAD in the intracellular. R08092 (EC 1.3.99.-), encoded by Micau_0134 or Micau_4827 or Micau_5913.
- H2O + (2E)-5-methylhexa-2,4-dienoyl-CoA <-> 3-hydroxy-5-methylhex-4-enoyl-CoA in the intracellular. 3-hydroxy-5-methylhex-4-enoyl-CoA hydro-lyase (EC 4.2.1.-, 4.2.1.17), encoded by Micau_0249 or Micau_2142 or Micau_3782.
- H(+) + NADH(2-) + 5-methyl-3-oxo-4-hexenoyl-CoA <-> 3-hydroxy-5-methylhex-4-enoyl-CoA + NAD(+) in the intracellular. 3-hydroxy-5-methylhex-4-enoyl-CoA:NAD+ oxidoreductase (EC 1.1.1.35), encoded by Micau_2142.
- H2O + (R)-(+)-citronellal + NAD(+) <-> H(+) + H(+) + NADH(2-) + citronellate in the intracellular. R08087 (EC 1.2.1.-), encoded by Micau_3778.
- H2O + (S)-(-)-citronellal + NAD(+) <-> H(+) + H(+) + NADH(2-) + citronellate in the intracellular. R08096 (EC 1.2.1.-), encoded by Micau_3778.
- (R)-(+)-citronellol + NAD(+) <-> H(+) + NADH(2-) + (R)-(+)-citronellal in the intracellular. alcohol dehydrogenase [NAD(P)+] (EC 1.1.1.-), encoded by Micau_3778.
- H(+) + (R)-(+)-citronellal + NADPH <-> NADP(+) + (R)-(+)-citronellol in the intracellular. R08084 (EC 1.1.1.183), encoded by Micau_3778.
- H(+) + NADH(2-) + (S)-(-)-citronellal <-> NAD(+) + (S)-(-)-citronellol in the intracellular. alcohol dehydrogenase [NAD(P)+] (EC 1.1.1.-), encoded by Micau_3778.
- 4 H(+) + acetate + 7-methyl-3-oxooct-6-enoyl-CoA OK <-> 4 H(+) + 3-hydroxy-3-(4-methylpent-3-en-1-yl)glutaryl-CoA(5-) in the intracellular. 3-hydroxy-3-(4-methylpent-3-en-1-yl)glutaryl-CoA acetate-lyase (7-methyl-3-oxooct-6-enoyl-CoA-forming) (EC 4.1.3.26, 4.1.3.4), encoded by Micau_0076 or Micau_3757.

Genes: Micau_1622, Micau_6167, Micau_2142, Micau_0134, Micau_4827, Micau_5913, Micau_0249, Micau_3782, Micau_3778, Micau_0076, Micau_3757